Nitrogen metabolism - Escherichia coli UM146
KEGG pathway elu00910
Organism: Escherichia coli UM146 (Prokaryotes > Bacteria > Enterobacteria > Escherichia)
Projected from a reference pathway through KEGG orthologs, so not all of it need apply to this organism.
Class: Metabolism > Energy metabolism

The biological process of the nitrogen cycle is a complex interplay among many microorganisms catalyzing different reactions, where nitrogen is found in various oxidation states ranging from +5 in nitrate to -3 in ammonia. The core nitrogen cycle involves four reduction pathways and two oxidation pathways. Nitrogen fixation is the process of reducing atmospheric molecular nitrogen to ammonia, a biologically useful reduced form incorporated into amino acids and other vital compounds. The ability of fixing atmospheric nitrogen by the nitrogenase enzyme complex is present in restricted prokaryotes (diazotrophs). The other reduction pathways are assimilatory nitrate reduction and dissimilatory nitrate reduction both for conversion to ammonia, and denitrification. Denitrification is a respiration in which nitrate or nitrite is reduced as a terminal electron acceptor under low oxygen or anoxic conditions, producing gaseous nitrogen compounds (N2, NO and N2O) to the atmosphere. The two oxidation pathways are nitrification and anaerobic ammonium oxidation (anammox). Nitrification is the oxidation of ammonia (NH3) with oxygen into nitrite followed by the oxidation of nitrite into nitrate. The first step is performed by ammonia-oxidizing microorganisms (e.g., Nitrosomonas and Nitrosococcus) and the second step by nitrite-oxidizing microorganisms (e.g., Nitrobacter). Anammox is a biochemical process of oxidizing ammonium (NH4+) into dinitrogen gas (N2) using nitrite as an electron acceptor. It occurs in the anammoxosome, a membrane bound compartment inside the cytoplasm, of anammox bacteria (e.g., Planctomycetes).

## Dissimilatory nitrate reduction, nitrate => ammonia (module M00530, complete in this genome)
Step 1: Nitrate => Nitrite. Nitrite + Acceptor + H2O <=> Nitrate + Reduced acceptor (R00798, EC 1.7.99.-). Catalysed by nitrate reductase / nitrite oxidoreductase, alpha subunit: UM146_10935, UM146_09685; nitrate reductase / nitrite oxidoreductase, beta subunit: UM146_10930, UM146_09690; nitrate reductase gamma subunit: UM146_10920, UM146_09700; nitrate reductase (cytochrome): UM146_05775; nitrate reductase (cytochrome), electron transfer subunit: napB (UM146_05790). Alternatively: Nitrate + Hydroquinone <=> Nitrite + Quinone + H2O (R09497, EC 1.7.5.1). Catalysed by nitrate reductase / nitrite oxidoreductase, alpha subunit: UM146_10935, UM146_09685; nitrate reductase / nitrite oxidoreductase, beta subunit: UM146_10930, UM146_09690; nitrate reductase gamma subunit: UM146_10920, UM146_09700. Alternatively: 2 Ferrocytochrome + Nitrate <=> 2 Ferricytochrome + Nitrite + H2O (R03071, EC 1.9.6.1). Catalysed by nitrate reductase (cytochrome): UM146_05775.
Step 2: Nitrite => Ammonia. Ammonia + 3 NAD+ + 2 H2O <=> Nitrite + 3 NADH + 3 H+ (R00787, EC 1.7.1.15). Catalysed by nitrite reductase (NADH) large subunit: UM146_16910; nitrite reductase (NADH) small subunit: nirD (UM146_16915). Alternatively: Ammonia + 2 H2O + 6 Ferricytochrome c <=> Nitrite + 6 Ferrocytochrome c + 6 H+ (R05712, EC 1.7.2.2). Catalysed by nitrite reductase (cytochrome c-552): nrfA (UM146_20545).

## Further reactions
- Carbamoyl phosphate => Carbamate. ATP + Carbamate <=> ADP + Carbamoyl phosphate (R01395, EC 2.7.2.2). Catalysed by carbamate kinase: UM146_15690, UM146_14755, UM146_21515, UM146_02150, UM146_19350.
- Ammonia => L-Glutamine. ATP + L-Glutamate + Ammonia <=> ADP + Orthophosphate + L-Glutamine (R00253, EC 6.3.1.2). Catalysed by glutamine synthetase: glnA (UM146_19590).
- L-Glutamate <=> Ammonia. L-Glutamate + NADP+ + H2O <=> 2-Oxoglutarate + Ammonia + NADPH + H+ (R00248, EC 1.4.1.13, 1.4.1.4). Catalysed by glutamate dehydrogenase (NADP+): UM146_08335; glutamate synthase (NADPH) large chain: gltB (UM146_00310); glutamate synthase (NADPH) small chain: gltD (UM146_00305).
- L-Glutamine => L-Glutamate. 2 L-Glutamate + NADP+ <=> L-Glutamine + 2-Oxoglutarate + NADPH + H+ (R00114, EC 1.4.1.13). Catalysed by glutamate synthase (NADPH) large chain: gltB; glutamate synthase (NADPH) small chain: gltD.
- CO2 => HCO3-. HCO3- + H+ <=> CO2 + H2O (R10092, EC 4.2.1.1). Catalysed by carbonic anhydrase: UM146_23435.
- Hydroxylamine => Ammonia. Ammonia + NAD+ + H2O <=> Hydroxylamine + NADH + H+ (R00143, EC 1.7.99.1). Catalysed by hydroxylamine reductase: UM146_13285.

## Other genes on the map
- UM146_09680: nitrite extrusion protein 2 [K02575]
- UM146_10940: Nitrite extrusion protein 1 [K02575]

## Compounds on the reference map, across all species
Oxygen; CO2; Ammonia; L-Glutamate; Formate; L-Glutamine; Nitrite; Carbamoyl phosphate; Hydroxylamine; Nitrate; HCO3-; Formamide; Nitric oxide; Nitrogen; Nitrile; Nitrous oxide; Cyanate; Carbamate; Hydrazine; Nitroalkane

## Modules complete in this genome
- Dissimilatory nitrate reduction, nitrate => ammonia (M00530)

## Related pathways
- Arginine biosynthesis; Alanine, aspartate and glutamate metabolism; Cyanoamino acid metabolism; Glyoxylate and dicarboxylate metabolism; Methane metabolism; Other carbon fixation pathways
